Pathway: Exopolysaccharide biosynthesis - Rhodopseudomonas palustris DX-1
KEGG pathway rpx00543
Organism: Rhodopseudomonas palustris DX-1 (Prokaryotes > Bacteria > Alphaproteobacteria > Rhodopseudomonas)
Genes are placed on KEGG's reference pathway by orthology. The organism may not use every step.
Only part of this genome's gene assignments is listed here.
Class: Metabolism > Glycan biosynthesis and metabolism

[Genes]
Rpdx1_1947: serine O-acetyltransferase [K00640; EC 2.3.1.30]
Rpdx1_4086: Serine O-acetyltransferase [K00640; EC 2.3.1.30]
Rpdx1_2894: membrane bound O-acyl transferase MBOAT family protein [K19294]
